One subsystem of AGORA2 Streptococcus mutans NMT4863, a genome-scale metabolic model of Streptococcus mutans NMT4863, version 2.01: 9 reactions and 16 genes.

1. 2-Hydroxybutyrate:NAD+ Oxidoreductase, EC 1.1.1.27
   2-Hydroxybutyrate + Nicotinamide adenine dinucleotide ⇌ 2-Oxobutanoate + proton + Nicotinamide adenine dinucleotide - reduced  (cytosol)
   Genes: SMU57_RS08745 or I6L88_RS03870

2. 2-Oxobutanoate formate lyase, EC 2.3.1.54
   2-Oxobutanoate + Coenzyme A → Formate + Propanoyl-CoA  (cytosol)
   Genes: SMU57_RS00735 or SMU57_RS07740

3. Phosphate acetyltransferase, EC 2.3.1.8
   hydrogenphosphate + Propanoyl-CoA → Coenzyme A + Propanoyl phosphate  (cytosol)
   Genes: WP_002282168.1 or SMU57_RS03630

4. Propionate kinase, EC 2.7.2.1
   ADP + Propanoyl phosphate ⇌ ATP + Propionate  (cytosol)
   Genes: SMU57_RS03765 or SMU57_RS02880 or WP_002282158.1 or I6L88_RS00060

5. S 2 Methyl 3 oxopropanoyl CoA pyruvate carboxyltransferase
   (S)-methylmalonyl-CoA(5-) + Pyruvate ⇌ Oxaloacetate + Propanoyl-CoA  (cytosol)
   Genes: SMU57_RS05645 or WP_002277671.1

6. Malonyl CoA pyruvate carboxytransferase
   Malonyl-CoA + Pyruvate ⇌ Acetyl-CoA + Oxaloacetate  (cytosol)
   Genes: WP_002277671.1 or SMU57_RS05645

7. Acetoacetyl Coenzyme A:Acetate Coa-Transferase, EC 6.2.1.16
   Acetoacetate + ATP + Coenzyme A → Acetoacetyl-CoA + AMP + Diphosphate  (cytosol)
   Genes: SMU57_RS03515 and unknown gene

8. ATP:branched-chain-fatty-acid 1-phosphotransferase
   ATP + proton + Isobutyrate, 2-Methylpropanoate ⇌ 2-Methylpropanoyl phosphate + ADP  (cytosol)
   Genes: WP_002281029.1

9. 3-Oxopropanoate:NADP+ oxidoreductase (decarboxylating, CoA-acetylating)
   Coenzyme A + 3-oxopropanoate + Nicotinamide adenine dinucleotide phosphate ⇌ proton + Malonyl-CoA + Nicotinamide adenine dinucleotide phosphate - reduced  (cytosol)
   Genes: SMU57_RS05755 or WP_002282007.1

Subsystem: Propanoate metabolism